Pantothenate and CoA biosynthesis in Prevotella denticola F0289
Subsystem of KBase model GCF_000193395.1, a genome-scale metabolic model of Prevotella denticola F0289. It holds 12 reactions and 5 genes.
The model file names no subsystems; reactions are grouped by the subsystem or pathway that their identifiers have in BiGG, VMH, KEGG or MetaCyc, so a group may be only a fragment of its pathway.

1. ATP:pantothenate 4'-phosphotransferase (rxn12510_c0), EC 2.7.1.33
   ATP + PAN ⇌ ADP + H+ + 4-phosphopantothenate  (cytosol)
   Genes: HMPREF9137_RS00915

2. (R)-4'-Phosphopantothenate:L-cysteine ligase (rxn09177_c0), EC 6.3.2.5
   CTP + L-Cysteine + 4-phosphopantothenate → PPi + CMP + 2 H+ + (R)-4'-Phosphopantothenoyl-L-cysteine  (cytosol)
   Genes: HMPREF9137_RS05910

3. N-[(R)-4'-Phosphopantothenoyl]-L-cysteine carboxy-lyase (rxn02341_c0), EC 4.1.1.36
   H+ + (R)-4'-Phosphopantothenoyl-L-cysteine → CO2 + Phosphopantetheine  (cytosol)
   Genes: HMPREF9137_RS05910

4. ATP:pantetheine-4'-phosphate adenylyltransferase (rxn02175_c0), EC 2.7.7.3
   ATP + Phosphopantetheine ⇌ PPi + Dephospho-CoA  (cytosol)
   Genes: HMPREF9137_RS02965

5. ATP:dephospho-CoA 3'-phosphotransferase (rxn00100_c0), EC 2.7.1.24
   ATP + Dephospho-CoA → ADP + CoA + H+  (cytosol)
   Genes: HMPREF9137_RS07830

6. (R)-4'-Phosphopantothenate:L-cysteine ligase (rxn12512_c0), EC 6.3.2.5, 6.3.2.51
   ATP + L-Cysteine + 4-phosphopantothenate → PPi + AMP + 2 H+ + (R)-4'-Phosphopantothenoyl-L-cysteine  (cytosol)
   Genes: HMPREF9137_RS05910

7. pyruvate:pyruvate acetaldehydetransferase (decarboxylating) (rxn00003_c0), EC 2.2.1.6
   2 Pyruvate + H+ → CO2 + ALCTT  (cytosol)

8. 2,3-Dihydroxy-3-methylbutanoate:NADP+ oxidoreductase (isomerizing) (rxn02186_c0), EC 1.1.1.86
   NADPH + H+ + ALCTT → NADP + 2,3-Dihydroxy-isovalerate  (cytosol)

9. 2,3-Dihydroxy-3-methylbutanoate hydro-lyase (rxn00898_c0), EC 4.2.1.9
   2,3-Dihydroxy-isovalerate → H2O + 3-Methyl-2-oxobutanoate  (cytosol)

10. 5,10-Methylenetetrahydrofolate:3-methyl-2-oxobutanoate hydroxymethyltransferase (rxn00912_c0), EC 2.1.2.11
   H2O + 3-Methyl-2-oxobutanoate + 5-10-Methylenetetrahydrofolate ⇌ Tetrahydrofolate + 2-Dehydropantoate  (cytosol)
   Genes: HMPREF9137_RS11080

11. (R)-Pantoate:NADP+ 2-oxidoreductase (rxn01790_c0), EC 1.1.1.169
   NADPH + H+ + 2-Dehydropantoate → NADP + Pantoate  (cytosol)

12. CoA:apo-[acyl-carrier-protein] pantetheinephosphotransferase (rxn06023_c0), EC 2.7.8.-, 2.7.8.7
   CoA + apo-ACP → Adenosine 3-5-bisphosphate + ACP  (cytosol)

Genes: HMPREF9137_RS05910, HMPREF9137_RS07830, HMPREF9137_RS02965, HMPREF9137_RS00915, HMPREF9137_RS11080